Organism: Mus musculus
Category: Metabolic
Propagated by homology from PW017793

Summary:
A triglyceride (TG, triacylglycerol, TAG, or triacylglyceride) is an ester derived from glycerol and three fatty acids. Triglycerides are the main constituents of body fat in humans and other animals, as well as vegetable fat. They are also present in the blood to enable the bidirectional transference of adipose fat and blood glucose from the liver, and are a major component of human skin oils. (Wikipedia) De novo biosynthesis of triglycerides is also known as the phosphatidic acid pathway, and it is mainly associated with the liver and adipose tissue. All membrane-localized enzymes are coloured dark green in the image. First, dihydroxyacetone phosphate (or glycerone phosphate) from glycolysis is used by the cytosolic enzyme glycerol-3-phosphate dehydrogenase [NAD(+)] to synthesize sn-glycerol 3-phosphate. Second, the mitochondrial outer membrane enzyme glycerol-3-phosphate acyltransferase esterifies an acyl-group to the sn-1 position of sn-glycerol 3-phosphate to form 1-acyl-sn-glycerol 3-phosphate (lysophosphatidic acid or LPA). The next three steps are localized to the endoplasmic reticulum membrane. The enzyme 1-acyl-sn-glycerol-3-phosphate acyltransferase converts LPA into phosphatidic acid (1,2-diacyl-sn-glycerol 3-phosphate) by esterifying an acyl-group to the sn-2 position of the glycerol backbone. Next, magnesium-dependent phosphatidate phosphatase catalyzes the conversion of phosphatidic acid into diacylglycerol. Last, the enzyme diacylglycerol O-acyltransferase synthesizes triacylglycerol from diacylglycerol and a fatty acyl-CoA.

Proteins:
Glycerol-3-phosphate dehydrogenase [NAD(+)], cytoplasmic (Gpd1, P13707)

Metabolites:
Coenzyme A; DG(14:0/22:6(4Z,7Z,10Z,13Z,16Z,19Z)/0:0); Dihydroxyacetone phosphate; Docosahexaenoyl-CoA; Glycerol 3-phosphate; Hydrogen Ion; LysoPA(14:0/0:0); NAD; NADH; PA(14:0/22:6(4Z,7Z,10Z,13Z,16Z,19Z)); Phosphate; Stearidonoyl-CoA; Tetradecanoyl-CoA ; TG(14:0/22:6(4Z,7Z,10Z,13Z,16Z,19Z)/18:4(6Z,9Z,12Z,15Z)); Water

Reactions among these elements:
1. Dihydroxyacetone phosphate + NADH => Glycerol 3-phosphate + NAD; enzyme: Glycerol-3-phosphate dehydrogenase [NAD(+)], cytoplasmic (Gpd1)
2. Tetradecanoyl-CoA  + Glycerol 3-phosphate => Coenzyme A + LysoPA(14:0/0:0); enzyme: Glycerol-3-phosphate acyltransferase (Gpam), glycerol-3-phosphate acyltransferase
3. LysoPA(14:0/0:0) + Docosahexaenoyl-CoA => Coenzyme A + PA(14:0/22:6(4Z,7Z,10Z,13Z,16Z,19Z)); enzyme: 1-Acyl-sn-glycerol-3-phosphate acyltransferase (Agpat2)
4. PA(14:0/22:6(4Z,7Z,10Z,13Z,16Z,19Z)) + Water => DG(14:0/22:6(4Z,7Z,10Z,13Z,16Z,19Z)/0:0) + Phosphate; enzyme: Phosphatidate phosphatase (Lpin1)
5. DG(14:0/22:6(4Z,7Z,10Z,13Z,16Z,19Z)/0:0) + Stearidonoyl-CoA => TG(14:0/22:6(4Z,7Z,10Z,13Z,16Z,19Z)/18:4(6Z,9Z,12Z,15Z)) + Coenzyme A; enzyme: Diacylglycerol O-acyltransferase

Pathway: De Novo Triacylglycerol Biosynthesis TG(14:0/22:6(4Z,7Z,10Z,13Z,16Z,19Z)/18:4(6Z,9Z,12Z,15Z)) (PW133913)